699036.5 (emmamglass/PATHGENN): Fatty Acid Degradation
Organism: Clostridioides difficile CF5
8 reactions and 16 genes.
The model file names no subsystems; reactions are grouped by the subsystem or pathway that their identifiers have in BiGG, VMH, KEGG or MetaCyc, so a group may be only a fragment of its pathway.
Identifiers like toc:Toce_0214 are KEGG genes, often of other species, which seem to stand in for this genome's matching genes.

1. primary_alcohol:NAD+ oxidoreductase, EC 1.1.1.1, 1.1.1.71
   1-Alcohol + NAD <=> RCHO + NADH + H+  (cytosol)
   Genes: toc:Toce_0214 or cdf:CD630_03340 or pdc:CDIF630_03291 or pdc:CDIF630_03250

2. Aldehyde:NAD+ oxidoreductase, EC 1.2.1.3, 1.2.1.5
   H2O + NAD + RCHO <=> Fatty acid + NADH + 2 H+  (cytosol)
   Genes: cdc:CD196_2070

3. Butanoyl-CoA:oxygen 2-oxidoreductase, EC 1.3.3.6, 1.3.8.1, 1.3.99.-
   FAD + Butyryl-CoA <=> Crotonyl-CoA + FADH2  (cytosol)
   Genes: nth:Nther_1881 or psyt:DSAG12_01122 or acac:EYQ97_00785 or cdf:CD630_10540 or fnu:FN1424 or ctc:CTC_01387

4. Probable Enoyl-Coa Hydratase/Isomerase, EC 4.2.1.-, 4.2.1.17, 4.2.1.55
   H2O + Crotonyl-CoA <=> (S)-3-Hydroxybutyryl-CoA  (cytosol)
   Genes: cdc:CD196_0934 or pdc:CDIF630_00919

5. Lauroyl-CoA:(acceptor) 2,3-oxidoreductase, EC 1.3.3.6, 1.3.99.-, 1.3.99.13
   (2E)-Dodecenoyl-CoA + FADH2 => Lauroyl-CoA + FAD  (cytosol)
   Genes: psyt:DSAG12_01122

6. Octanoyl-CoA:oxygen 2-oxidoreductase, EC 1.3.3.6, 1.3.99.-, 1.3.99.13
   (2E)-Octenoyl-CoA + FADH2 => Octanoyl-CoA + FAD  (cytosol)
   Genes: psyt:DSAG12_01122

7. Decanoyl-CoA:(acceptor) 2,3-oxidoreductase, EC 1.3.3.6, 1.3.99.-, 1.3.99.13
   (2E)-Decenoyl-CoA + FADH2 => Decanoyl-CoA + FAD  (cytosol)
   Genes: psyt:DSAG12_01122

8. Acetyl-Coa C-Acyltransferase, Putative / 3-Ketoacyl-Coa Thiolase, Putative, EC 2.3.1.9
   2 Acetyl-CoA <=> CoA + Acetoacetyl-CoA  (cytosol)
   Genes: cdf:CD630_29700 or cdf:CD630_10590 or cdc:CD196_2517

Genes: toc:Toce_0214, cdf:CD630_03340, pdc:CDIF630_03291, pdc:CDIF630_03250, nth:Nther_1881, psyt:DSAG12_01122, acac:EYQ97_00785, cdf:CD630_10540, fnu:FN1424, ctc:CTC_01387, cdf:CD630_29700, cdf:CD630_10590, cdc:CD196_2517, cdc:CD196_0934, pdc:CDIF630_00919, cdc:CD196_2070